Arginine and proline metabolism in Streptococcus agalactiae BSU165
Subsystem of AGORA2 Streptococcus agalactiae BSU165, a genome-scale metabolic model of Streptococcus agalactiae BSU165, version 2.01. It holds 18 reactions and 24 genes.

reaction | equation | compartment | EC | gene rule | PMID
1-Pyrroline-4-hydroxy-2-carboxylate aminohydrolase (decyclizing) | 1-Pyrroline-4-hydroxy-2-carboxylate + H2O + H+ <-> 2,5-Dioxopentanoate + Ammonium | cytosol | 3.5.4.22 | SAG0106_RS118080 | -
5-deoxyadenosine nuclosidase | 5-Deoxyadenosine + H2O -> 5-deoxyribose + Adenine | cytosol | - | - | -
Adenosylmethionine Decarboxylase | S-Adenosyl-L-methionine + H+ -> S-Adenosylmethioninamine + CO2 | cytosol | 4.1.1.50 | - | -
L-Arginine:glycine amidinotransferase | 4-Aminobutanoate + L-arginine <-> 4-Guanidinobutanoate + Ornithine | cytosol | - | SAG0106_RS119210 or fsa [WP_000873297.1] or SAG0106_RS121970 | -
ornithine transaminase | 2-Oxoglutarate + Ornithine -> L-Glutamate 5-semialdehyde + L-glutamate | cytosol | 2.6.1.13 | - | -
glutamate 5-kinase | ATP + L-glutamate -> ADP + L-Glutamate 5-phosphate | cytosol | 2.7.2.11 | 1154831.3.61.peg | -
Arginine deiminase | L-arginine + H2O -> L-citrulline + Ammonium | cytosol | 3.5.3.6 | (SAG0106_RS116400 or WP_000194841.1) or (SAG0106_RS116400 or WP_000194841.1) | -
Carbamate kinase | ATP + CO2 + Ammonium <-> ADP + Carbamoyl phosphate + 2 H+ | cytosol | 2.7.2.2 | arcC [WP_001074357.1] or SAG0106_RS116385 or WP_000237848.1 or SAG0106_RS116585 | -
N-acetylornithine carbamoyltransferase | N(2)-acetyl-L-ornithine + Carbamoyl phosphate -> N-Acetyl-L-citrulline + phosphate | cytosol | 2.1.3.9 | SAG0106_RS121715 or QOR44_RS01290 [WP_001203821.1] or tkt [WP_000141866.1] | -
Creatinine iminohydrolase | creatinine + H2O + H+ <-> N-Methylhydantoin + Ammonium | cytosol | - | SAG0106_RS118070 | -
L-Erythro-4-Hydroxyglutamate:2-Oxoglutarate Aminotransferase | 2-Oxoglutarate + erythro-4-hydroxy-L-glutamate(1-) -> 4-hydroxy-2-oxoglutarate(2-) + L-glutamate | cytosol | 2.6.1.1 | QOR44_RS02875 [WP_000221826.1] or SAG0106_RS113835 | -
2-dehydro-3-deoxy-phosphogluconate aldolase | 4-hydroxy-2-oxoglutarate(2-) <-> glyoxylate + Pyruvate | cytosol | 4.1.2.14 | ((SAG0106_RS118985 or SAG0106_RS118300) and (SAG0106_RS118985 or SAG0106_RS118300)) or (SAG0106_RS118985 or SAG0106_RS118300) | -
gamma-glutamyl-gamma aminobutyric acid dehydrogenase | gamma-glutamyl-gamma-butyraldehyde + H2O + NADP+ <-> gamma-glutamyl-gamma aminobutyric acid + 2 H+ + NADPH | cytosol | 1.2.1.- | WP_000542446.1 or SAG0106_RS112920 | -
Gamma-glutamyl-gamma aminobutyric acid dehydrogenase, NAD | gamma-glutamyl-gamma-butyraldehyde + H2O + NAD+ <-> gamma-glutamyl-gamma aminobutyric acid + 2 H+ + NADH | cytosol | 1.2.1.- | WP_000542446.1 or SAG0106_RS112920 | -
methylthioadenosine nucleosidase | 5-Methylthioadenosine + H2O -> 5-Methylthio-D-ribose + Adenine | cytosol | 3.2.2.16 | SAG0106_RS119360 and SAG0106_RS119360 | -
L-ProlineNADP+ 5-oxidoreductase | NADP+ + L-proline <-> 1-Pyrroline-5-carboxylate + 2 H+ + NADPH | cytosol | 1.5.1.2 | SAG0106_RS111940 or WP_001865901.1 | -
L-ProlineNAD+ 5-Oxidoreductase | NAD+ + L-proline -> 1-Pyrroline-5-carboxylate + 2 H+ + NADH | cytosol | 1.5.1.2, 1.5.99.8 | WP_001865901.1 or SAG0106_RS111940 | -
Succinylarginine dihydrolase | 2 H2O + 2 H+ + N2-Succinyl-L-arginine -> CO2 + 2 Ammonium + N2-Succinyl-L-ornithine | cytosol | 2.6.1.69 | SAG0106_RS116400 or WP_000194841.1 | -

Genes: SAG0106_RS118080, SAG0106_RS121715, QOR44_RS01290, tkt, SAG0106_RS119210, fsa, SAG0106_RS121970, SAG0106_RS116400, WP_000194841.1, arcC, SAG0106_RS116385, WP_000237848.1, SAG0106_RS116585, SAG0106_RS118070, SAG0106_RS118985, SAG0106_RS118300, QOR44_RS02875, SAG0106_RS113835, WP_000542446.1, SAG0106_RS112920, 1154831.3.61.peg, SAG0106_RS119360, SAG0106_RS111940, WP_001865901.1